aromatic biogenic amine degradation (bacteria) in an organism or community that the file does not name
Subsystem of Bacillota_E_sp_3 (MetabioinfomicsLab/Sanguineti_2025_code), a genome-scale metabolic model of an organism or community that the file does not name. It holds 25 reactions and 1 gene.

reaction | equation | compartment | EC | gene rule | PMID
rxn00196_c0: 2,5-dioxopentanoate:NADP+ 5-oxidoreductase | H2O + NADP + 2,5-Dioxopentanoate <=> 2 H+ + NADPH + 2-Oxoglutarate | cytosol | 1.2.1.3, 1.1.1.70 | mca_mca_bin_173119_contig_106599_1041_2027 | -
rxn00506_c0: Acetaldehyde:NAD+ oxidoreductase | H2O + NAD + Acetaldehyde => 2 H+ + NADH + Acetate | cytosol | 1.2.1.3, 1.1.1.70 | mca_mca_bin_173119_contig_106599_1041_2027 | -
rxn00653_c0: 3-aminopropanal:NAD+ oxidoreductase | 2 H+ + NADH + beta-Alanine <=> H2O + NAD + 3-Aminopropanal | cytosol | 1.2.1.3, 1.1.1.70 | mca_mca_bin_173119_contig_106599_1041_2027 | -
rxn01286_c0: D-Glyceraldehyde:NAD+ oxidoreductase | H2O + NAD + D-Glyceraldehyde => 2 H+ + NADH + Glycerate | cytosol | 1.2.1.3, 1.1.1.70 | mca_mca_bin_173119_contig_106599_1041_2027 | -
rxn01459_c0: 4-Aminobutyraldehyde:NAD+ oxidoreductase | H2O + NADP + 4-Aminobutanal => 2 H+ + NADPH + GABA | cytosol | 1.2.1.3, 1.1.1.70 | mca_mca_bin_173119_contig_106599_1041_2027 | -
rxn01851_c0: 4-aminobutanal:NAD+ 1-oxidoreductase | H2O + NAD + 4-Aminobutanal => 2 H+ + NADH + GABA | cytosol | 1.2.1.3, 1.1.1.70 | mca_mca_bin_173119_contig_106599_1041_2027 | -
rxn01937_c0: Indole-3-acetaldehyde:NAD+ oxidoreductase | H2O + NAD + Indoleacetaldehyde <=> 2 H+ + NADH + Indoleacetate | cytosol | 1.2.1.3, 1.1.1.70 | mca_mca_bin_173119_contig_106599_1041_2027 | -
rxn02106_c0: 2-Propyn-1-al:NAD+ oxidoreductase | H2O + NAD + 2-Propyn-1-al <=> 2 H+ + NADH + Propynoate | cytosol | 1.2.1.3, 1.1.1.70 | mca_mca_bin_173119_contig_106599_1041_2027 | -
rxn02122_c0: D-Glucuronolactone:NAD+ oxidoreductase | 2 H2O + NAD + Glucurone => 3 H+ + NADH + D-Glucarate | cytosol | 1.2.1.3, 1.1.1.70 | mca_mca_bin_173119_contig_106599_1041_2027 | -
rxn02350_c0: 4-Trimethylammoniobutanal:NAD+ 1-oxidoreductase | H2O + NAD + 4-Trimethylammoniobutanal <=> 2 H+ + NADH + gamma-butyrobetaine | cytosol | 1.2.1.3, 1.1.1.70 | mca_mca_bin_173119_contig_106599_1041_2027 | -
rxn02364_c0: 3,4-Dihydroxyphenylacetaldehyde:NAD+ oxidoreductase | H2O + NAD + Protocatechuatealdehyde <=> 2 H+ + NADH + Homoprotocatechuate | cytosol | 1.2.1.3, 1.1.1.70 | mca_mca_bin_173119_contig_106599_1041_2027 | -
rxn02729_c0: (S)-Methylmalonate semialdehyde:NAD+ oxidoreductase | H2O + NAD + 3-Oxo-2-methylpropanoate <=> 2 H+ + NADH + Methylmalonate | cytosol | 1.2.1.3, 1.1.1.70 | mca_mca_bin_173119_contig_106599_1041_2027 | -
rxn02853_c0: Imidazole acetaldehyde:NAD+ oxidoreductase | H2O + NAD + Imidazole acetaldehyde <=> 2 H+ + NADH + 4-Imidazoleacetate | cytosol | 1.2.1.3, 1.1.1.70 | mca_mca_bin_173119_contig_106599_1041_2027 | -
rxn03106_c0: 3alpha,7alpha-Dihydroxy-5beta-cholestan-26-al:NAD+ oxidoreductase | H2O + NAD + 3alpha,7alpha-Dihydroxy-5beta-cholestan-26-al <=> 2 H+ + NADH + 3alpha,7alpha-Dihydroxy-5beta-cholestanate | cytosol | 1.2.1.3, 1.1.1.70 | mca_mca_bin_173119_contig_106599_1041_2027 | -
rxn03335_c0: 3,4-Dihydroxymandelaldehyde:NAD+ oxidoreductase | H2O + NAD + 3,4-Dihydroxymandelaldehyde <=> 2 H+ + NADH + Dihydroxymandelic acid | cytosol | 1.2.1.3, 1.1.1.70 | mca_mca_bin_173119_contig_106599_1041_2027 | -
rxn03343_c0: 3-Methoxy-4-hydroxyphenylglycolaldehyde:NAD+ oxidoreductase | H2O + NAD + 3-Methoxy-4-hydroxyphenylglycolaldehyde <=> 2 H+ + NADH + Vanillylmandelic acid | cytosol | 1.2.1.3, 1.1.1.70 | mca_mca_bin_173119_contig_106599_1041_2027 | -
rxn03354_c0: 5-Hydroxyindoleacetaldehyde:NAD+ oxidoreductase | H2O + NAD + 5-Hydroxyindoleacetaldehyde <=> 2 H+ + NADH + 5-Hydroxyindoleacetate | cytosol | 1.2.1.3, 1.1.1.70 | mca_mca_bin_173119_contig_106599_1041_2027 | -
rxn03423_c0: N4-Acetylaminobutanal:NAD+ oxidoreductase | H2O + NAD + N4-Acetylaminobutanal <=> 2 H+ + NADH + 4-Acetamidobutanoate | cytosol | 1.2.1.3, 1.1.1.70 | mca_mca_bin_173119_contig_106599_1041_2027 | -
rxn03598_c0: Chloroacetaldehyde:NAD+ oxidoreductase | H2O + NAD + 2-Chloroethanal <=> 2 H+ + NADH + Chloroacetic acid | cytosol | 1.2.1.3, 1.1.1.70 | mca_mca_bin_173119_contig_106599_1041_2027 | -
rxn04234_c0: Aldehyde:NAD+ oxidoreductase | H2O + NAD + Perillaldehyde <=> 2 H+ + NADH + Perillic acid | cytosol | 1.2.1.3, 1.1.1.70 | mca_mca_bin_173119_contig_106599_1041_2027 | -
rxn09975_c0: 1-octanal dehydrogenase (NAD+) | H2O + NAD + octanal <=> 2 H+ + NADH + octanoate | cytosol | 1.2.1.3, 1.1.1.70 | mca_mca_bin_173119_contig_106599_1041_2027 | -
rxn19124_c0: fatty aldehyde dehydrogenase | H2O + NAD + 1-Octanal <=> 2 H+ + NADH + octanoate | cytosol | 1.2.1.3, 1.1.1.70 | mca_mca_bin_173119_contig_106599_1041_2027 | -
rxn31363_c0: aldehyde dehydrogenase, putative / antiquitin, putative | H2O + NADP + Acetaldehyde => 2 H+ + NADPH + Acetate | cytosol | 1.2.1.3, 1.1.1.70 | mca_mca_bin_173119_contig_106599_1041_2027 | -
rxn33160_c0: 3-Butyn-1-al:NAD+ oxidoreductase | H2O + NAD + 3-Butyn-1-al <=> 2 H+ + NADH + 3-Butynoate | cytosol | 1.2.1.3, 1.1.1.70 | mca_mca_bin_173119_contig_106599_1041_2027 | -
rxn38862_c0: ALDEHYDE DEHYDROGENASE | H2O + NAD + 2-Oxopropanal => 2 H+ + NADH + Pyruvate | cytosol | 1.2.1.3, 1.1.1.70 | mca_mca_bin_173119_contig_106599_1041_2027 | -